One subsystem of Pseudomonas_mandelii (AuReMe/HoloInteract), a genome-scale metabolic model of Pseudomonas mandelii: 5 reactions and 6 genes.

reaction | equation | compartment | EC | gene rule | PMID
UTP--glucose-1-phosphate uridylyltransferase GalU | UTP + α-D-glucopyranose 1-phosphate + H+ <=> UDP-α-D-glucose + diphosphate | cytosol | - | (K3369_RS16555) or (K3369_RS21230) | -
glucokinase | D-glucopyranose + ATP => D-glucopyranose 6-phosphate + ADP + H+ | cytosol | - | K3369_RS24375 | -
phosphoglucomutase (alpha-D-glucose-1,6-bisphosphate-dependent) | α-D-glucopyranose 1-phosphate <=> D-glucopyranose 6-phosphate | cytosol | - | K3369_RS15795 | -
glucose-6-phosphate isomerase | α-D-glucose 6-phosphate <=> β-D-fructofuranose 6-phosphate | cytosol | - | K3369_RS26845 | -
4-alpha-glucanotransferase | a plant soluble heteroglycan + D-glucopyranose <=> a plant soluble heteroglycan + maltose | cytosol | - | K3369_RS14510 | -

Genes: K3369_RS16555, K3369_RS21230, K3369_RS24375, K3369_RS26845, K3369_RS15795, K3369_RS14510

Subsystem: sucrose biosynthesis II